Geraniol degradation in Secundilactobacillus oryzae JCM 18671
Subsystem of Lactobacillus oryzae JCM 18671 (Tjmoutinho/Lactobacillus), a genome-scale metabolic model of Secundilactobacillus oryzae JCM 18671. It holds 3 reactions and 2 genes.
The model file names no subsystems; reactions are grouped by the subsystem or pathway that their identifiers have in BiGG, VMH, KEGG or MetaCyc, so a group may be only a fragment of its pathway.

- H2O + NAD + Geranial <=> NADH + 2 H+ + Geranic acid in the cytosol. rxn07875 (EC 1.2.1.-, 1.2.1.86), encoded by 1291743_._4_._peg_._1522 or 1291743_._4_._peg_._1523.
- H2O + NAD + (R)-(+)-Citronellal <=> NADH + 2 H+ + Citronellate in the cytosol. rxn07876 (EC 1.2.1.-), encoded by 1291743_._4_._peg_._1522 or 1291743_._4_._peg_._1523.
- H2O + NAD + (S)-(-)-Citronellal <=> NADH + 2 H+ + Citronellate in the cytosol. rxn07885 (EC 1.2.1.-), encoded by 1291743_._4_._peg_._1522 or 1291743_._4_._peg_._1523.